Paenibacillus_graminis_C4D1M (opencobra/cobratoolbox): Biotin metabolism
Organism: Paenibacillus graminis
6 reactions and 10 genes.

1. 8-amino-7-oxononanoate synthase (AOXSr), EC 2.3.1.47
   H+ + L-alanine + Pimeloyl-CoA ⇌ CoA + CO2 + 8-Amino-7-oxononanoate  (cytosol)
   Genes: g.1267.peg.298

2. adenosylmethionine-8-amino-7-oxononanoate transaminase (AMAOTr), EC 2.6.1.62
   8-Amino-7-oxononanoate + S-Adenosyl-L-methionine ⇌ S-Adenosyl-4-methylthio-2-oxobutanoate + 7,8-Diaminononanoate  (cytosol)
   Genes: g.1267.peg.435 or g.1267.peg.1172 or g.1267.peg.2931

3. dethiobiotin synthase (DBTS), EC 6.3.3.3
   ATP + CO2 + 7,8-Diaminononanoate → 3 H+ + ADP + phosphate + Dethiobiotin  (cytosol)
   Genes: g.1267.peg.600

4. Biotin synthase (BTS4), EC 2.8.1.6
   S-Adenosyl-L-methionine + Dethiobiotin + Sulfur → H+ + 5-Deoxyadenosine + Biotin + L-methionine  (cytosol)
   Genes: g.1267.peg.589

5. biotin-carboxyl-carrier-protein:carbon-dioxide ligase (ADP-forming) (BTNCLi)
   ATP + Holocarboxylase (biotin covalent bound to Lys residue of apoC) + Bicarbonate → H+ + ADP + phosphate + Carboxybiotin-carboxyl-carrier protein  (cytosol)
   Genes: g.1267.peg.4132 and unknown genes and g.1267.peg.4003

6. biotinidase (biotin) (BTND1), EC 3.5.1.12
   H2O + Biocytin → L-lysinium(1+) + Biotin  (cytosol)
   Genes: g.1267.peg.1513 or g.1267.peg.366